61645.240 (emmamglass/ProbioticsAndWomensHealth): Exchange and demand reactions
Organism: Enterobacter asburiae
44 reactions.

Boundary reactions, extracellular, both ways: Co2+; L-Tryptophan; Orotate; Riboflavin; Choline; L-Phenylalanine; Cl-; Mg; Phosphate; Ca2+; PAN; L-Methionine; Pyridoxol; Fe2+; L-Tyrosine; L-Leucine; Na+; Mn2+; Thiamin; K+; BIOT; H+; H2O; L-Alanine; L-Arginine; L-Asparagine; L-Aspartate; L-Cysteine; L-Glutamine; L-Glutamate; Glycine; L-Histidine; L-Isoleucine; L-Lysine; L-Proline; L-Serine; L-Threonine; L-Valine; D-Glucose; Fe(III)dicitrate; Folate; Nicotinamide; Deoxycytidine.

Boundary reactions, cytosol, leaves the system: Biomass.